29385.324 (emmamglass/PATHGENN): Riboflavin metabolism
Organism: Staphylococcus saprophyticus
10 reactions and 18 genes.
The model file names no subsystems; reactions are grouped by the subsystem or pathway that their identifiers have in BiGG, VMH, KEGG or MetaCyc, so a group may be only a fragment of its pathway.
The model names genes by KEGG entries, such as mkc:kam1_59. These are probably homologs, not this organism's own genes.

reaction | equation | compartment | EC | gene rule | PMID
5-amino-6-(5-phosphoribitylamino)uracil phosphatase | 5-Amino-6--5-phosphoribitylaminouracil + H2O -> 4--1-D-Ribitylamino-5-aminouracil + Phosphate | cytosol | 3.1.3.-, 3.1.3.104 | mkc:kam1_59 or vat:B7L28_00140 or ebm:SG0102_09960 or snl:BJD96_02260 or scoh:BZ166_06030 or phc:BBI08_12110 or ssp:SSP1803 or bgy:BGLY_4233 or erm:EYR00_04730 | -
5-amino-6-(D-ribitylamino)uracil butanedionetransferase | 3-4-dihydroxy-2-butanone4-phosphate + 4--1-D-Ribitylamino-5-aminouracil -> 6-7-Dimethyl-8--1-D-ribityllumazine + 2 H2O + Phosphate + H+ | cytosol | 2.5.1.78 | ssp:SSP0998 | -
6,7-Dimethyl-8-(1-D-ribityl)lumazine:6,7-dimethyl-8-(1-D-ribityl) | H+ + 2 6-7-Dimethyl-8--1-D-ribityllumazine -> Riboflavin + 4--1-D-Ribitylamino-5-aminouracil | cytosol | 2.5.1.9 | ssp:SSP0996 | -
ATP:riboflavin 5'-phosphotransferase | ATP + Riboflavin <-> ADP + FMN | cytosol | 2.7.1.26 | clo:HMPREF0868_0253 or sbr:SY1_23010 or ssp:SSP1493 | -
Fmn Hydrolase | H2O + FMN -> Riboflavin + Phosphate + H+ | cytosol | 3.1.3.-, 3.1.3.102, 3.1.3.2 | ebm:SG0102_09960 or snl:BJD96_02260 or scoh:BZ166_06030 or erm:EYR00_04730 | -
ATP:FMN adenylyltransferase | ATP + FMN -> PPi + FAD | cytosol | 2.7.7.2 | clo:HMPREF0868_0253 or sbr:SY1_23010 or ssp:SSP1493 | -
GTP 7,8-8,9-dihydrolase (diphosphate-forming) | 3 H2O + GTP -> 2,5-Diamino-6-(5'-phosphoribosylamino)-4-pyrimidineone + PPi + Formate + 3 H+ | cytosol | 3.5.4.25 | arn:CGK93_10245 or ssp:SSP0997 | -
2,5-Diamino-6-hydroxy-4-(5-phosphoribosylamino)-pyrimidine 2-aminohydrolase | H2O + H+ + 2,5-Diamino-6-(5'-phosphoribosylamino)-4-pyrimidineone -> 5-Amino-6--5-phosphoribosylaminouracil + NH3 | cytosol | 3.5.4.26 | ssp:SSP0995 or mpz:Marpi_0934 | -
5-Amino-6-(5-Phosphoribitylamino)Uracil:Nadp+ 1'-Oxidoreductase | NADP + 5-Amino-6--5-phosphoribitylaminouracil <-> NADPH + H+ + 5-Amino-6--5-phosphoribosylaminouracil | cytosol | 1.1.1.193 | ssp:SSP0995 or mpz:Marpi_0934 | -
3,4-Dihydroxy-2-butanone 4-phosphate synthase | D-Ribulose5-phosphate -> Formate + H+ + 3-4-dihydroxy-2-butanone4-phosphate | cytosol | 4.1.99.12 | ssp:SSP0997 | -

Genes: mkc:kam1_59, vat:B7L28_00140, ebm:SG0102_09960, snl:BJD96_02260, scoh:BZ166_06030, phc:BBI08_12110, ssp:SSP1803, bgy:BGLY_4233, erm:EYR00_04730, arn:CGK93_10245, ssp:SSP0997, clo:HMPREF0868_0253, sbr:SY1_23010, ssp:SSP1493, ssp:SSP0995, mpz:Marpi_0934, ssp:SSP0998, ssp:SSP0996